One subsystem of Model Exported from COBRA Toolbox (LucianaMartins26/DielModels), a genome-scale metabolic model of an organism or community that the file does not name: 10 reactions and 7 genes.
The model file names no subsystems; reactions are grouped by the subsystem or pathway that their identifiers have in BiGG, VMH, KEGG or MetaCyc, so a group may be only a fragment of its pathway.

1. LL-2,6-diaminoheptanedioate:2-oxoglutarate aminotransferase
   2_Oxoglutarate + LL_2,6_Diaminoheptanedioate <=> H2O + L_Glutamate + 2,3,4,5_Tetrahydrodipicolinate  (cytosol)
   Genes: 102597847 and 102580299

2. 2,3,4,5-Tetrahydrodipicolinate:NADP+ oxidoreductase
   NADP+ + 2,3,4,5_Tetrahydrodipicolinate <=> H+ + NADPH + L_2,3_Dihydrodipicolinate  (cytosol)

3. L-2-Aminoadipate:2-oxoglutarate aminotransferase
   2_Oxoglutarate + L_2_Aminoadipate <=> L_Glutamate + 2_Oxoadipate  (cytosol)

4. LL-2,6-Diaminoheptanedioate 2-epimerase
   LL_2,6_Diaminoheptanedioate <=> meso_2,6_Diaminoheptanedioate  (cytosol)
   Genes: 102588220

5. meso-2,6-Diaminoheptanedioate carboxy-lyase
   meso_2,6_Diaminoheptanedioate => CO2 + L_Lysine  (cytosol)
   Genes: 102593561

6. L-2-Aminoadipate-6-semialdehyde:NAD(P)+ 6-oxidoreductase
   ATP + L_2_Aminoadipate <=> Diphosphate + L_2_Aminoadipate adenylate  (cytosol)
   Genes: 102598345

7. L-2-Aminoadipate-6-semialdehyde:NAD(P)+ 6-oxidoreductase
   L_2_Aminoadipate adenylate + Holo_Lys2 <=> AMP + alpha_Aminoadipoyl_S_acyl enzyme  (cytosol)
   Genes: 102598345

8. L-2-Aminoadipate-6-semialdehyde:NAD(P)+ 6-oxidoreductase
   H+ + NADPH + alpha_Aminoadipoyl_S_acyl enzyme <=> NADP+ + L_2_Aminoadipate 6_semialdehyde + Holo_Lys2  (cytosol)
   Genes: 102598345

9. L-aspartate-4-semialdehyde hydro-lyase [adding pyruvate and cyclizing; (2S,4S)-4-hydroxy-2,3,4,5-tetrahydrodipicolinate-forming]
   Pyruvate + L_Aspartate 4_semialdehyde => H2O + (2S,4S)_4_Hydroxy_2,3,4,5_tetrahydrodipicolinate  (cytosol)
   Genes: 102581931 and 102582563

10. 2,3,4,5-Tetrahydrodipicolinate:NAD+ oxidoreductase
   NADH + H+ + (2S,4S)_4_Hydroxy_2,3,4,5_tetrahydrodipicolinate => H2O + NAD+ + 2,3,4,5_Tetrahydrodipicolinate  (cytosol)

Genes: 102597847, 102580299, 102588220, 102598345, 102581931, 102582563, 102593561

Subsystem: Lysine biosynthesis